inosine-5'-phosphate biosynthesis I in an organism that the file does not name
Subsystem of halo_metacycmodel_80 (Halo-GEM), a genome-scale metabolic model of an organism that the file does not name. It holds 6 reactions and 5 genes.

1. inosine monophosphate cyclohydrolase;IMP cyclohydrolase (IMPCYCLOHYDROLASE-RXN), EC 3.5.4.10
   IMP + H2O <=> 5-formamido-1-(5-phospho-D-ribosyl)-imidazole-4-carboxamide  (system)
   Genes: g0083

2. phosphoribosylaminoimidazolecarboxamide formyltransferase;AICAR transformylase;aminoimidazole carboxamide ribonucleotide formyltransferase (AICARTRANSFORM-RXN), EC 2.1.2.3
   5-amino-1-(5-phospho-D-ribosyl)imidazole-4-carboxamide + FORMYL-THF-GLU-N <=> 5-formamido-1-(5-phospho-D-ribosyl)-imidazole-4-carboxamide + H4PteGlun  (system)
   Genes: g0083

3. 5-(carboxyamino)imidazole ribonucleotide synthase (RXN0-742), EC 6.3.4.18
   5-amino-1-(5-phospho-beta-D-ribosyl)imidazole + ATP + hydrogencarbonate => ADP + N5-carboxyaminoimidazole ribonucleotide + 2 H+ + phosphate  (system)
   Genes: g0745

4. N5-carboxyaminoimidazole ribonucleotide mutase (RXN0-743), EC 5.4.99.18
   N5-carboxyaminoimidazole ribonucleotide => 5-amino-1-(5-phospho-D-ribosyl)imidazole-4-carboxylate  (system)
   Genes: g0746
   Evidence: PMID 8117684

5. phosphoribosylaminoimidazole-succinocarboxamide synthase;phosphoribosylamidoimidazole-succinocarboxamide synthetase (SAICARSYN-RXN), EC 6.3.2.6
   ATP + L-aspartate + 5-amino-1-(5-phospho-D-ribosyl)imidazole-4-carboxylate => ADP + 5'-phosphoribosyl-4-(N-succinocarboxamide)-5-aminoimidazole + H+ + phosphate  (system)
   Genes: g1165

6. adenylosuccinate lyase;SAICAR lyase;5'-phosphoribosyl-4-(N-succinocarboxamide)-5-aminoimidazole lyase (AICARSYN-RXN), EC 4.3.2.2
   5'-phosphoribosyl-4-(N-succinocarboxamide)-5-aminoimidazole <=> 5-amino-1-(5-phospho-D-ribosyl)imidazole-4-carboxamide + fumarate  (system)
   Genes: g3075

Genes: g0083, g0746, g0745, g3075, g1165